Peptide metabolism in Prevotella pallens ATCC 700821
Subsystem of Prevotella_pallens_ATCC_700821 (opencobra/cobratoolbox), a genome-scale metabolic model of Prevotella pallens ATCC 700821. It holds 18 reactions and 3 genes.

reaction | equation | compartment | EC | gene rule | PMID
Hydrolysis of L-alanyl-L-aspartate | H2O + L-alanyl-L-aspartate <-> L-aspartate(1-) + L-alanine | cytosol | - | g.28900.CDS.2578 or (g.28900.CDS.2358 or g.28900.CDS.410) | -
Hydrolysis of L-alanyl-L-glutamine | H2O + L-alanyl-L-glutamine <-> L-glutamine + L-alanine | cytosol | - | g.28900.CDS.2578 or (g.28900.CDS.410 or g.28900.CDS.2358) | -
Hydrolysis of L-alanyl-L-glutamate | H2O + L-alanyl-L-glutamate <-> L-glutamate(1-) + L-alanine | cytosol | - | g.28900.CDS.2578 or (g.28900.CDS.2358 or g.28900.CDS.410) | -
Hydrolysis of L-alanylglycine | H2O + L-alanylglycine <-> L-alanine + Glycine | cytosol | - | g.28900.CDS.2578 or (g.28900.CDS.2358 or g.28900.CDS.410) | -
Hydrolysis of L-alanyl-L-histidine | H2O + L-alanyl-L-histidine <-> L-alanine + L-histidine | cytosol | - | g.28900.CDS.2578 or (g.28900.CDS.410 or g.28900.CDS.2358) | -
Hydrolysis of L-alanyl-L-leucine | H2O + L-alanyl-L-leucine <-> L-alanine + L-leucine | cytosol | - | g.28900.CDS.2578 or (g.28900.CDS.2358 or g.28900.CDS.410) | -
Hydrolysis of L-alanyl-L-threonine | H2O + L-alanyl-L-threonine <-> L-alanine + L-threonine | cytosol | - | g.28900.CDS.2578 or (g.28900.CDS.2358 or g.28900.CDS.410) | -
Hydrolysis of L-methionyl-L-alanine | H2O + L-methionyl-L-alanine <-> L-alanine + L-methionine | cytosol | - | g.28900.CDS.2578 or (g.28900.CDS.410 or g.28900.CDS.2358) | -
Hydrolysis of Glycyl-L-methionine | H2O + Glycyl-L-methionine <-> Glycine + L-methionine | cytosol | - | g.28900.CDS.2578 or (g.28900.CDS.410 or g.28900.CDS.2358) | -
Hydrolysis of Glycyl-L-asparagine | H2O + Glycyl-L-asparagine <-> Glycine + L-asparagine | cytosol | - | g.28900.CDS.2578 or (g.28900.CDS.2358 or g.28900.CDS.410) | -
Hydrolysis of Glycyl-L-aspartate | H2O + Glycyl-L-aspartate <-> L-aspartate(1-) + Glycine | cytosol | - | g.28900.CDS.2578 or (g.28900.CDS.410 or g.28900.CDS.2358) | -
Hydrolysis of Glycyl-L-glutamine | H2O + Glycyl-L-glutamine <-> L-glutamine + Glycine | cytosol | - | g.28900.CDS.2578 or (g.28900.CDS.410 or g.28900.CDS.2358) | -
Hydrolysis of Glycyl-L-glutamate | H2O + Glycyl-L-glutamate <-> L-glutamate(1-) + Glycine | cytosol | - | g.28900.CDS.2578 or (g.28900.CDS.410 or g.28900.CDS.2358) | -
hydrolysis of Glycylleucine in the small intestine for cellular uptake | H2O + Glycylleucine <-> Glycine + L-leucine | cytosol | 3.4.11.2 | g.28900.CDS.2578 or (g.28900.CDS.410 or g.28900.CDS.2358) | -
hydrolysis of glycylphenylalanine | H2O + Glycylphenylalanine <-> Glycine + L-phenylalanine | cytosol | 3.4.11.2, 3.4.13 | g.28900.CDS.2578 or (g.28900.CDS.2358 or g.28900.CDS.410) | -
hydrolysis of Prolylglycine in the small intestine for cellular uptake | H2O + Glycylproline <-> Glycine + L-proline | cytosol | 3.4.13.18 | g.28900.CDS.2578 or (g.28900.CDS.2358 or g.28900.CDS.410) | -
Hydrolysis of Glycyl-L-tyrosine | H2O + Glycyl-L-tyrosine <-> Glycine + L-tyrosine | cytosol | - | g.28900.CDS.2578 or (g.28900.CDS.2358 or g.28900.CDS.410) | -
Gly-Cys aminopeptidase | H2O + Gly-Cys -> Glycine + L-cysteine | cytosol | - | g.28900.CDS.2578 or (g.28900.CDS.2358 or g.28900.CDS.410) | -